. (ModelSEED/MicrobiomeNotebooks): Lysine biosynthesis
Organism: Intestinibacter bartlettii DSM 16795
15 reactions and 13 genes.
The model file names no subsystems; reactions are grouped by the subsystem or pathway that their identifiers have in BiGG, VMH, KEGG or MetaCyc, so a group may be only a fragment of its pathway.

1. L-aspartate-4-semialdehyde hydro-lyase [adding pyruvate and cyclizing; (2S,4S)-4-hydroxy-2,3,4,5-tetrahydrodipicolinate-forming], EC 4.3.3.7
   Pyruvate + L-Aspartate4-semialdehyde -> H2O + H+ + (2S,4S)-4-Hydroxy-2,3,4,5-tetrahydrodipicolinate  (cytosol)
   Genes: ABMLLK_03975 or ABMLLK_11590

2. 2,3,4,5-tetrahydrodipicolinate:NADP+ 4-oxidoreductase
   H2O + NADP + tetrahydrodipicolinate <-> NADPH + H+ + (2S,4S)-4-Hydroxy-2,3,4,5-tetrahydrodipicolinate  (cytosol)
   Genes: ABMLLK_11595

3. 2,3,4,5-tetrahydrodipicolinate:NAD+ 4-oxidoreductase, EC 1.17.1.8
   H2O + NAD + tetrahydrodipicolinate <-> NADH + H+ + (2S,4S)-4-Hydroxy-2,3,4,5-tetrahydrodipicolinate  (cytosol)
   Genes: ABMLLK_11595

4. rxn03012, EC 3.5.99.-
   L-2-Amino-6-oxopimelate -> H2O + H+ + tetrahydrodipicolinate  (cytosol)

5. Acetyl-CoA:L-2,3,4,5-tetrahydrodipicolinate N2-acetyltransferase, EC 2.3.1.89
   H2O + Acetyl-CoA + tetrahydrodipicolinate -> CoA + L-2-Acetamido-6-oxopimelate  (cytosol)
   Genes: ABMLLK_02555 or ABMLLK_11600

6. Acetyl-L,L-diaminopimelate aminotransferase, EC 2.6.1.-
   L-Glutamate + L-2-Acetamido-6-oxopimelate -> N-acetyl-LL-2,6-diaminopimelate + 2-Oxoglutarate  (cytosol)

7. acetyl-CoA:2-oxoglutarate C-acetyltransferase (thioester-hydrolysing, carboxymethyl forming), EC 2.3.3.14, 4.1.3.21
   H2O + Acetyl-CoA + 2-Oxoglutarate -> CoA + H+ + Homocitrate  (cytosol)
   Genes: ABMLLK_07395

8. 2-Hydroxybutane-1,2,4-tricarboxylate hydro-lyase, EC 4.2.1.114
   Homocitrate -> cis-Homoaconitate + H2O  (cytosol)

9. Homoisocitrate hydro-lyase, EC 4.2.1.114, 4.2.1.36
   H2O + cis-Homoaconitate -> Homoisocitrate  (cytosol)

10. N6-Acetyl-LL-2,6-diaminoheptanedioate amidohydrolase, EC 3.5.1.47
   H2O + N-acetyl-LL-2,6-diaminopimelate -> Acetate + LL-2,6-Diaminopimelate  (cytosol)

11. LL-2,6-Diaminoheptanedioate 2-epimerase, EC 5.1.1.7
   LL-2,6-Diaminopimelate <-> meso-2,6-Diaminopimelate  (cytosol)
   Genes: ABMLLK_09160 or ABMLLK_10300

12. UDP-N-acetylmuramoyl-L-alanyl-D-glutamate:(L)-meso-2,6-diaminoheptanedioate gamma-ligase (ADP-forming), EC 6.3.2.13
   ATP + meso-2,6-Diaminopimelate + UDP-N-acetylmuramoyl-L-alanyl-D-glutamate -> ADP + Phosphate + H+ + UDP-N-acetylmuramoyl-L-alanyl-D-gamma-glutamyl-meso-2-6-diaminopimelate  (cytosol)
   Genes: ABMLLK_04305 or ABMLLK_05735

13. UDP-N-acetylmuramoyl-L-alanyl-D-glutamyl-meso-2,6-diaminoheptanedioate:D-alanyl-D-alanine ligase(ADP-forming), EC 6.3.2.10, 6.3.2.15
   ATP + Ala-Ala + UDP-N-acetylmuramoyl-L-alanyl-D-gamma-glutamyl-meso-2-6-diaminopimelate -> ADP + Phosphate + H+ + UDP-N-acetylmuramoyl-L-alanyl-D-glutamyl-6-carboxy-L-lysyl-D-alanyl- D-alanine  (cytosol)
   Genes: ABMLLK_08080

14. meso-2,6-diaminoheptanedioate carboxy-lyase (L-lysine-forming), EC 4.1.1.20
   H+ + meso-2,6-Diaminopimelate -> CO2 + L-Lysine  (cytosol)
   Genes: ABMLLK_03770 or ABMLLK_07425

15. 2,3,4,5-Tetrahydrodipicolinate:NADP+ oxidoreductase, EC 1.3.1.26
   NADP + tetrahydrodipicolinate <-> NADPH + H+ + Dihydrodipicolinate  (cytosol)
   Genes: ABMLLK_11595